Model Exported from COBRA Toolbox (lzh0321/dMORP-different-pH): 6. Metabolism of other amino acids (part 4 of 11)
Organism: an organism or community that the file does not name
1529 reactions and 554 genes.

397. Octanoyl-CoA:acetyl-CoA C-acyltransferase (reversible)
   3-Oxodecanoyl-CoA [cytoplasm] + CoA [cytoplasm] + 0.773423 prot-A0A8B4BYB3 [unknownCompartment3] => Acetyl-CoA [cytoplasm] + Octanoyl-CoA [cytoplasm]
   Genes: SAMN02745208_01978

398. Octanoyl-CoA:acetyl-CoA C-acyltransferase
   Acetyl-CoA [cytoplasm] + Octanoyl-CoA [cytoplasm] + 8.09722 prot-A0A8B4BX50 [unknownCompartment3] => 3-Oxodecanoyl-CoA [cytoplasm] + CoA [cytoplasm]
   Genes: SAMN02745208_01581

399. Octanoyl-CoA:acetyl-CoA C-acyltransferase (reversible)
   3-Oxodecanoyl-CoA [cytoplasm] + CoA [cytoplasm] + 0.765953 prot-A0A8B4BX50 [unknownCompartment3] => Acetyl-CoA [cytoplasm] + Octanoyl-CoA [cytoplasm]
   Genes: SAMN02745208_01581

400. Lauroyl-CoA:acetyl-CoA C-acyltransferase
   Acetyl-CoA [cytoplasm] + Lauroyl-CoA [cytoplasm] + 8.17619 prot-A0A8B4BYB3 [unknownCompartment3] => 3-Oxotetradecanoyl-CoA [cytoplasm] + CoA [cytoplasm]
   Genes: SAMN02745208_01978

401. Lauroyl-CoA:acetyl-CoA C-acyltransferase (reversible)
   3-Oxotetradecanoyl-CoA [cytoplasm] + CoA [cytoplasm] + 0.773423 prot-A0A8B4BYB3 [unknownCompartment3] => Acetyl-CoA [cytoplasm] + Lauroyl-CoA [cytoplasm]
   Genes: SAMN02745208_01978

402. Lauroyl-CoA:acetyl-CoA C-acyltransferase
   Acetyl-CoA [cytoplasm] + Lauroyl-CoA [cytoplasm] + 8.09722 prot-A0A8B4BX50 [unknownCompartment3] => 3-Oxotetradecanoyl-CoA [cytoplasm] + CoA [cytoplasm]
   Genes: SAMN02745208_01581

403. Lauroyl-CoA:acetyl-CoA C-acyltransferase (reversible)
   3-Oxotetradecanoyl-CoA [cytoplasm] + CoA [cytoplasm] + 0.765953 prot-A0A8B4BX50 [unknownCompartment3] => Acetyl-CoA [cytoplasm] + Lauroyl-CoA [cytoplasm]
   Genes: SAMN02745208_01581

404. Decanoyl-CoA:acetyl-CoA C-acyltransferase
   Acetyl-CoA [cytoplasm] + Decanoyl-CoA [cytoplasm] + 8.17619 prot-A0A8B4BYB3 [unknownCompartment3] => 3-Oxododecanoyl-CoA [cytoplasm] + CoA [cytoplasm]
   Genes: SAMN02745208_01978

405. (S)-3-Hydroxydodecanoyl-CoA:NAD+ oxidoreductase (reversible)
   3-Oxododecanoyl-CoA [cytoplasm] + H+ [cytoplasm] + NADH [cytoplasm] + 0.0173377 prot-A0A8B4BW45 [unknownCompartment3] => (S)-3-Hydroxydodecanoyl-CoA [cytoplasm] + NAD [cytoplasm]
   Genes: SAMN02745208_02428

406. (S)-3-Hydroxydodecanoyl-CoA:NAD+ oxidoreductase
   (S)-3-Hydroxydodecanoyl-CoA [cytoplasm] + NAD [cytoplasm] + 0.000194335 prot-A0A8B4BW45 [unknownCompartment3] => 3-Oxododecanoyl-CoA [cytoplasm] + H+ [cytoplasm] + NADH [cytoplasm]
   Genes: SAMN02745208_02428

407. (S)-3-Hydroxydodecanoyl-CoA:NAD+ oxidoreductase (reversible)
   3-Oxododecanoyl-CoA [cytoplasm] + H+ [cytoplasm] + NADH [cytoplasm] + 0.0475272 prot-A0A8B4BV79 [unknownCompartment3] => (S)-3-Hydroxydodecanoyl-CoA [cytoplasm] + NAD [cytoplasm]
   Genes: SAMN02745208_01977

408. (S)-3-Hydroxydodecanoyl-CoA:NAD+ oxidoreductase
   (S)-3-Hydroxydodecanoyl-CoA [cytoplasm] + NAD [cytoplasm] + 0.000532723 prot-A0A8B4BV79 [unknownCompartment3] => 3-Oxododecanoyl-CoA [cytoplasm] + H+ [cytoplasm] + NADH [cytoplasm]
   Genes: SAMN02745208_01977

409. Decanoyl-CoA:acetyl-CoA C-acyltransferase (reversible)
   3-Oxododecanoyl-CoA [cytoplasm] + CoA [cytoplasm] + 0.773423 prot-A0A8B4BYB3 [unknownCompartment3] => Acetyl-CoA [cytoplasm] + Decanoyl-CoA [cytoplasm]
   Genes: SAMN02745208_01978

410. Decanoyl-CoA:acetyl-CoA C-acyltransferase
   Acetyl-CoA [cytoplasm] + Decanoyl-CoA [cytoplasm] + 8.09722 prot-A0A8B4BX50 [unknownCompartment3] => 3-Oxododecanoyl-CoA [cytoplasm] + CoA [cytoplasm]
   Genes: SAMN02745208_01581

411. Decanoyl-CoA:acetyl-CoA C-acyltransferase (reversible)
   3-Oxododecanoyl-CoA [cytoplasm] + CoA [cytoplasm] + 0.765953 prot-A0A8B4BX50 [unknownCompartment3] => Acetyl-CoA [cytoplasm] + Decanoyl-CoA [cytoplasm]
   Genes: SAMN02745208_01581

412. Hexanoyl-CoA:acetyl-CoA C-acyltransferase
   Acetyl-CoA [cytoplasm] + Hexanoyl-CoA [cytoplasm] + 8.17619 prot-A0A8B4BYB3 [unknownCompartment3] => 3-Oxooctanoyl-CoA [cytoplasm] + CoA [cytoplasm]
   Genes: SAMN02745208_01978

413. Hexanoyl-CoA:acetyl-CoA C-acyltransferase (reversible)
   3-Oxooctanoyl-CoA [cytoplasm] + CoA [cytoplasm] + 0.773423 prot-A0A8B4BYB3 [unknownCompartment3] => Acetyl-CoA [cytoplasm] + Hexanoyl-CoA [cytoplasm]
   Genes: SAMN02745208_01978

414. Hexanoyl-CoA:acetyl-CoA C-acyltransferase
   Acetyl-CoA [cytoplasm] + Hexanoyl-CoA [cytoplasm] + 8.09722 prot-A0A8B4BX50 [unknownCompartment3] => 3-Oxooctanoyl-CoA [cytoplasm] + CoA [cytoplasm]
   Genes: SAMN02745208_01581

415. Hexanoyl-CoA:acetyl-CoA C-acyltransferase (reversible)
   3-Oxooctanoyl-CoA [cytoplasm] + CoA [cytoplasm] + 0.765953 prot-A0A8B4BX50 [unknownCompartment3] => Acetyl-CoA [cytoplasm] + Hexanoyl-CoA [cytoplasm]
   Genes: SAMN02745208_01581

416. butanoyl-CoA:acetyl-CoA C-butanoyltransferase
   Acetyl-CoA [cytoplasm] + Butanoyl-CoA [cytoplasm] + 5.44193 prot-A0A8B4BUV8 [unknownCompartment3] => 3-Oxohexanoyl-CoA [cytoplasm] + CoA [cytoplasm]
   Genes: SAMN02745208_01843

417. (S)-Hydroxyhexanoyl-CoA:NAD+ oxidoreductase (reversible)
   3-Oxohexanoyl-CoA [cytoplasm] + H+ [cytoplasm] + NADH [cytoplasm] + 0.0173377 prot-A0A8B4BW45 [unknownCompartment3] => (S)-Hydroxyhexanoyl-CoA [cytoplasm] + NAD [cytoplasm]
   Genes: SAMN02745208_02428

418. (S)-Hydroxyhexanoyl-CoA:NAD+ oxidoreductase
   (S)-Hydroxyhexanoyl-CoA [cytoplasm] + NAD [cytoplasm] + 0.000194335 prot-A0A8B4BW45 [unknownCompartment3] => 3-Oxohexanoyl-CoA [cytoplasm] + H+ [cytoplasm] + NADH [cytoplasm]
   Genes: SAMN02745208_02428

419. (S)-Hydroxyhexanoyl-CoA:NAD+ oxidoreductase (reversible)
   3-Oxohexanoyl-CoA [cytoplasm] + H+ [cytoplasm] + NADH [cytoplasm] + 0.0475272 prot-A0A8B4BV79 [unknownCompartment3] => (S)-Hydroxyhexanoyl-CoA [cytoplasm] + NAD [cytoplasm]
   Genes: SAMN02745208_01977

420. (S)-Hydroxyhexanoyl-CoA:NAD+ oxidoreductase
   (S)-Hydroxyhexanoyl-CoA [cytoplasm] + NAD [cytoplasm] + 0.000532723 prot-A0A8B4BV79 [unknownCompartment3] => 3-Oxohexanoyl-CoA [cytoplasm] + H+ [cytoplasm] + NADH [cytoplasm]
   Genes: SAMN02745208_01977

421. butanoyl-CoA:acetyl-CoA C-butanoyltransferase (reversible)
   3-Oxohexanoyl-CoA [cytoplasm] + CoA [cytoplasm] + 0.387392 prot-A0A8B4BUV8 [unknownCompartment3] => Acetyl-CoA [cytoplasm] + Butanoyl-CoA [cytoplasm]
   Genes: SAMN02745208_01843

422. butanoyl-CoA:acetyl-CoA C-butanoyltransferase
   Acetyl-CoA [cytoplasm] + Butanoyl-CoA [cytoplasm] + 5.47593 prot-A0A8B4BSG3 [unknownCompartment3] => 3-Oxohexanoyl-CoA [cytoplasm] + CoA [cytoplasm]
   Genes: SAMN02745208_00991

423. butanoyl-CoA:acetyl-CoA C-butanoyltransferase (reversible)
   3-Oxohexanoyl-CoA [cytoplasm] + CoA [cytoplasm] + 0.389812 prot-A0A8B4BSG3 [unknownCompartment3] => Acetyl-CoA [cytoplasm] + Butanoyl-CoA [cytoplasm]
   Genes: SAMN02745208_00991

424. butanoyl-CoA:acetyl-CoA C-butanoyltransferase
   Acetyl-CoA [cytoplasm] + Butanoyl-CoA [cytoplasm] + 5.45079 prot-A0A8B4BYB3 [unknownCompartment3] => 3-Oxohexanoyl-CoA [cytoplasm] + CoA [cytoplasm]
   Genes: SAMN02745208_01978

425. butanoyl-CoA:acetyl-CoA C-butanoyltransferase (reversible)
   3-Oxohexanoyl-CoA [cytoplasm] + CoA [cytoplasm] + 0.388023 prot-A0A8B4BYB3 [unknownCompartment3] => Acetyl-CoA [cytoplasm] + Butanoyl-CoA [cytoplasm]
   Genes: SAMN02745208_01978

426. butanoyl-CoA:acetyl-CoA C-butanoyltransferase
   Acetyl-CoA [cytoplasm] + Butanoyl-CoA [cytoplasm] + 5.39815 prot-A0A8B4BX50 [unknownCompartment3] => 3-Oxohexanoyl-CoA [cytoplasm] + CoA [cytoplasm]
   Genes: SAMN02745208_01581

427. butanoyl-CoA:acetyl-CoA C-butanoyltransferase (reversible)
   3-Oxohexanoyl-CoA [cytoplasm] + CoA [cytoplasm] + 0.384275 prot-A0A8B4BX50 [unknownCompartment3] => Acetyl-CoA [cytoplasm] + Butanoyl-CoA [cytoplasm]
   Genes: SAMN02745208_01581

428. myristoyl-CoA:acetylCoA C-myristoyltransferase
   Acetyl-CoA [cytoplasm] + Tetradecanoyl-CoA [cytoplasm] + 8.17619 prot-A0A8B4BYB3 [unknownCompartment3] => 3-Oxopalmitoyl-CoA [cytoplasm] + CoA [cytoplasm]
   Genes: SAMN02745208_01978

429. (S)-3-Hydroxyhexadecanoyl-CoA:NAD+ oxidoreductase (reversible)
   3-Oxopalmitoyl-CoA [cytoplasm] + H+ [cytoplasm] + NADH [cytoplasm] + 0.0173377 prot-A0A8B4BW45 [unknownCompartment3] => (S)-3-Hydroxyhexadecanoyl-CoA [cytoplasm] + NAD [cytoplasm]
   Genes: SAMN02745208_02428

430. (S)-3-Hydroxyhexadecanoyl-CoA:NAD+ oxidoreductase
   (S)-3-Hydroxyhexadecanoyl-CoA [cytoplasm] + NAD [cytoplasm] + 0.000194335 prot-A0A8B4BW45 [unknownCompartment3] => 3-Oxopalmitoyl-CoA [cytoplasm] + H+ [cytoplasm] + NADH [cytoplasm]
   Genes: SAMN02745208_02428

431. (S)-3-Hydroxyhexadecanoyl-CoA:NAD+ oxidoreductase (reversible)
   3-Oxopalmitoyl-CoA [cytoplasm] + H+ [cytoplasm] + NADH [cytoplasm] + 0.0475272 prot-A0A8B4BV79 [unknownCompartment3] => (S)-3-Hydroxyhexadecanoyl-CoA [cytoplasm] + NAD [cytoplasm]
   Genes: SAMN02745208_01977

432. (S)-3-Hydroxyhexadecanoyl-CoA:NAD+ oxidoreductase
   (S)-3-Hydroxyhexadecanoyl-CoA [cytoplasm] + NAD [cytoplasm] + 0.000532723 prot-A0A8B4BV79 [unknownCompartment3] => 3-Oxopalmitoyl-CoA [cytoplasm] + H+ [cytoplasm] + NADH [cytoplasm]
   Genes: SAMN02745208_01977

433. myristoyl-CoA:acetylCoA C-myristoyltransferase (reversible)
   3-Oxopalmitoyl-CoA [cytoplasm] + CoA [cytoplasm] + 0.773423 prot-A0A8B4BYB3 [unknownCompartment3] => Acetyl-CoA [cytoplasm] + Tetradecanoyl-CoA [cytoplasm]
   Genes: SAMN02745208_01978

434. myristoyl-CoA:acetylCoA C-myristoyltransferase
   Acetyl-CoA [cytoplasm] + Tetradecanoyl-CoA [cytoplasm] + 8.09722 prot-A0A8B4BX50 [unknownCompartment3] => 3-Oxopalmitoyl-CoA [cytoplasm] + CoA [cytoplasm]
   Genes: SAMN02745208_01581

435. myristoyl-CoA:acetylCoA C-myristoyltransferase (reversible)
   3-Oxopalmitoyl-CoA [cytoplasm] + CoA [cytoplasm] + 0.765953 prot-A0A8B4BX50 [unknownCompartment3] => Acetyl-CoA [cytoplasm] + Tetradecanoyl-CoA [cytoplasm]
   Genes: SAMN02745208_01581

436. Succinyl-CoA:glycine C-succinyl-transferase(decarboxylating)
   Acetyl-CoA [cytoplasm] + Glycine [cytoplasm] + 0.155287 prot_standard [unknownCompartment3] => CoA [cytoplasm] + L-2-Amino-acetoacetate [cytoplasm]

437. Succinyl-CoA:glycine C-succinyl-transferase(decarboxylating) (reversible)
   CoA [cytoplasm] + L-2-Amino-acetoacetate [cytoplasm] + 0.155287 prot_standard [unknownCompartment3] => Acetyl-CoA [cytoplasm] + Glycine [cytoplasm]

438. serine O-acetyltransferase
   Acetyl-CoA [cytoplasm] + L-Serine [cytoplasm] + 0.0341403 prot-A0A8B4BWF0 [unknownCompartment3] => CoA [cytoplasm] + O-Acetyl-L-serine [cytoplasm]
   Genes: SAMN02745208_02550

439. O3-Acetyl-L-serine acetate-lyase (adding hydrogen sulfide)
   H2S [cytoplasm] + O-Acetyl-L-serine [cytoplasm] + 0.0394636 prot-A0A8B4BVF2 [unknownCompartment3] => Acetate [cytoplasm] + L-Cysteine [cytoplasm]
   Genes: SAMN02745208_01003

440. ATP:acetate phosphotransferase
   ATP [cytoplasm] + Acetate [cytoplasm] + 0.00802889 prot-A0A8B4BSN4 [unknownCompartment3] => ADP [cytoplasm] + Acetylphosphate [cytoplasm]
   Genes: SAMN02745208_00163

441. ATP:acetate phosphotransferase (reversible)
   ADP [cytoplasm] + Acetylphosphate [cytoplasm] + 0.00353904 prot-A0A8B4BUC1 [unknownCompartment3] => ATP [cytoplasm] + Acetate [cytoplasm]
   Genes: SAMN02745208_00881

442. ATP:acetate phosphotransferase
   ATP [cytoplasm] + Acetate [cytoplasm] + 0.00829315 prot-A0A8B4BUC1 [unknownCompartment3] => ADP [cytoplasm] + Acetylphosphate [cytoplasm]
   Genes: SAMN02745208_00881

443. Acetyl phosphate phosphohydrolase
   Acetylphosphate [cytoplasm] + H2O [cytoplasm] + 0.000307722 prot-A0A8B4BU16 [unknownCompartment3] => Acetate [cytoplasm] + Phosphate [cytoplasm]
   Genes: SAMN02745208_00758

444. Acetaldehyde:NAD+ oxidoreductase
   Acetate [cytoplasm] + H+ [cytoplasm] + NADH [cytoplasm] + 0.0608854 prot-A0A8B4BWS1 [unknownCompartment3] => Acetaldehyde [cytoplasm] + H2O [cytoplasm] + NAD [cytoplasm]
   Genes: SAMN02745208_02379

445. ethanol:NAD+ oxidoreductase
   Acetaldehyde [cytoplasm] + H+ [cytoplasm] + NADH [cytoplasm] + 0.00332421 prot-A0A8B4BWX8 [unknownCompartment3] => Ethanol [cytoplasm] + NAD [cytoplasm]
   Genes: SAMN02745208_02746

446. ethanol:NAD+ oxidoreductase (reversible)
   Ethanol [cytoplasm] + NAD [cytoplasm] + 0.00387824 prot-A0A8B4BWX8 [unknownCompartment3] => Acetaldehyde [cytoplasm] + H+ [cytoplasm] + NADH [cytoplasm]
   Genes: SAMN02745208_02746

447. ethanol:NAD+ oxidoreductase
   Acetaldehyde [cytoplasm] + H+ [cytoplasm] + NADH [cytoplasm] + 0.00758333 prot-A0A8B4BUT8 [unknownCompartment3] => Ethanol [cytoplasm] + NAD [cytoplasm]
   Genes: SAMN02745208_01345

448. ethanol:NAD+ oxidoreductase (reversible)
   Ethanol [cytoplasm] + NAD [cytoplasm] + 0.00884722 prot-A0A8B4BUT8 [unknownCompartment3] => Acetaldehyde [cytoplasm] + H+ [cytoplasm] + NADH [cytoplasm]
   Genes: SAMN02745208_01345

449. ethanol:NAD+ oxidoreductase
   Acetaldehyde [cytoplasm] + H+ [cytoplasm] + NADH [cytoplasm] + 0.0028977 prot-A0A8B4BVZ3 [unknownCompartment3] => Ethanol [cytoplasm] + NAD [cytoplasm]
   Genes: SAMN02745208_01201

450. ethanol:NAD+ oxidoreductase (reversible)
   Ethanol [cytoplasm] + NAD [cytoplasm] + 0.00338065 prot-A0A8B4BVZ3 [unknownCompartment3] => Acetaldehyde [cytoplasm] + H+ [cytoplasm] + NADH [cytoplasm]
   Genes: SAMN02745208_01201

451. N6-Acetyl-LL-2,6-diaminoheptanedioate amidohydrolase (reversible)
   Acetate [cytoplasm] + LL-2-6-Diaminopimelate [cytoplasm] + 1.82759 prot-A0A8B4BSM8 [unknownCompartment3] => H2O [cytoplasm] + N-acetyl-LL-2-6-diaminopimelate [cytoplasm]
   Genes: SAMN02745208_00433

452. N6-Acetyl-LL-2,6-diaminoheptanedioate amidohydrolase
   H2O [cytoplasm] + N-acetyl-LL-2-6-diaminopimelate [cytoplasm] + 0.238989 prot-A0A8B4BSM8 [unknownCompartment3] => Acetate [cytoplasm] + LL-2-6-Diaminopimelate [cytoplasm]
   Genes: SAMN02745208_00433

453. O-acetyl-L-homoserine acetate-lyase (L-homocysteine forming) (reversible)
   Acetate [cytoplasm] + L-Homocysteine [cytoplasm] + Sulfite [cytoplasm] + Thioredoxin-disulfide [cytoplasm] + 0.108629 prot-A0A8B4BT62 [unknownCompartment3] => O-Acetyl-L-homoserine [cytoplasm] + Thioredoxin [cytoplasm] + Thiosulfate [cytoplasm]
   Genes: SAMN02745208_01240

454. O-Acetyl-L-homoserine acetate-lyase (adding methanethiol)
   H2S [cytoplasm] + O-Acetyl-L-homoserine [cytoplasm] + 1.85579 prot-A0A8B4BVG9 [unknownCompartment3] => Acetate [cytoplasm] + L-Homocysteine [cytoplasm]
   Genes: SAMN02745208_02202

455. O-acetyl-L-homoserine acetate-lyase (L-homocysteine forming) (reversible)
   Acetate [cytoplasm] + L-Homocysteine [cytoplasm] + Sulfite [cytoplasm] + Thioredoxin-disulfide [cytoplasm] + 0.106508 prot-A0A8B4BVG9 [unknownCompartment3] => O-Acetyl-L-homoserine [cytoplasm] + Thioredoxin [cytoplasm] + Thiosulfate [cytoplasm]
   Genes: SAMN02745208_02202

456. O-Acetyl-L-homoserine succinate-lyase (adding cysteine)
   L-Cysteine [cytoplasm] + O-Acetyl-L-homoserine [cytoplasm] + 1.11233 prot-A0A8B4BT62 [unknownCompartment3] => Acetate [cytoplasm] + Cystathionine [cytoplasm]
   Genes: SAMN02745208_01240

457. O3-acetyl-L-serine:thiosulfate 2-amino-2-carboxyethyltransferase (reducing, L-cysteine-forming); (reversible)
   Acetate [cytoplasm] + L-Cysteine [cytoplasm] + Sulfite [cytoplasm] + Thioredoxin-disulfide [cytoplasm] + 0.00421915 prot-A0A8B4BVF2 [unknownCompartment3] => O-Acetyl-L-serine [cytoplasm] + Thioredoxin [cytoplasm] + Thiosulfate [cytoplasm]
   Genes: SAMN02745208_01003

458. O3-acetyl-L-serine:thiosulfate 2-amino-2-carboxyethyltransferase (reducing, L-cysteine-forming);
   O-Acetyl-L-serine [cytoplasm] + Thioredoxin [cytoplasm] + Thiosulfate [cytoplasm] + 0.0394636 prot-A0A8B4BVF2 [unknownCompartment3] => Acetate [cytoplasm] + L-Cysteine [cytoplasm] + Sulfite [cytoplasm] + Thioredoxin-disulfide [cytoplasm]
   Genes: SAMN02745208_01003

459. O3-acetyl-L-serine:thiosulfate 2-amino-2-carboxyethyltransferase (reducing, L-cysteine-forming); (reversible)
   Acetate [cytoplasm] + L-Cysteine [cytoplasm] + Sulfite [cytoplasm] + Thioredoxin-disulfide [cytoplasm] + 0.00593894 prot-A0A8B4BVG9 [unknownCompartment3] => O-Acetyl-L-serine [cytoplasm] + Thioredoxin [cytoplasm] + Thiosulfate [cytoplasm]
   Genes: SAMN02745208_02202

460. O3-acetyl-L-serine:thiosulfate 2-amino-2-carboxyethyltransferase (reducing, L-cysteine-forming);
   O-Acetyl-L-serine [cytoplasm] + Thioredoxin [cytoplasm] + Thiosulfate [cytoplasm] + 0.0555496 prot-A0A8B4BVG9 [unknownCompartment3] => Acetate [cytoplasm] + L-Cysteine [cytoplasm] + Sulfite [cytoplasm] + Thioredoxin-disulfide [cytoplasm]
   Genes: SAMN02745208_02202

461. L-Cysteine L-homocysteine-lyase (deaminating)
   H2O [cytoplasm] + L-Cysteine [cytoplasm] + 17.6841 prot-A0A8B4BTN1 [unknownCompartment3] => H2S [cytoplasm] + NH3 [cytoplasm] + Pyruvate [cytoplasm]
   Genes: SAMN02745208_01239

462. hydrogen-sulfide:NADP+ oxidoreductase
   3 H2O [cytoplasm] + H2S [cytoplasm] + 3 NADP [cytoplasm] + 0.0296276 prot-A0A8B4BTP6 [unknownCompartment3] + 0.0309178 prot-A0A8B4BW33 [unknownCompartment3] => 4 H+ [cytoplasm] + 3 NADPH [cytoplasm] + Sulfite [cytoplasm]
   Genes: SAMN02745208_01562 and SAMN02745208_01563

463. hydrogen-sulfide:NADP+ oxidoreductase (reversible)
   4 H+ [cytoplasm] + 3 NADPH [cytoplasm] + Sulfite [cytoplasm] + 0.0383007 prot-A0A8B4BTP6 [unknownCompartment3] + 0.0399685 prot-A0A8B4BW33 [unknownCompartment3] => 3 H2O [cytoplasm] + H2S [cytoplasm] + 3 NADP [cytoplasm]
   Genes: SAMN02745208_01562 and SAMN02745208_01563

464. L-homocysteine hydrogen-sulfide-lyase (deaminating; 2-oxobutanoate-forming) (reversible)
   2-Oxobutyrate [cytoplasm] + H2S [cytoplasm] + NH3 [cytoplasm] + 8191.85 prot-A0A8B4BX28 [unknownCompartment3] => H2O [cytoplasm] + L-Homocysteine [cytoplasm]
   Genes: SAMN02745208_01929

465. S-Adenosyl-L-methionine:L-homocysteine S-methyltransferase
   L-Homocysteine [cytoplasm] + S-Adenosyl-L-methionine [cytoplasm] + 50.7515 prot-A0A8B4BV19 [unknownCompartment3] => L-Methionine [cytoplasm] + S-Adenosyl-homocysteine [cytoplasm]
   Genes: SAMN02745208_01440

466. ATP:L-methione S-adenosyltransferase
   ATP [cytoplasm] + H2O [cytoplasm] + L-Methionine [cytoplasm] + 1.6227 prot-A0A8B4BSL0 [unknownCompartment3] => PPi [cytoplasm] + Phosphate [cytoplasm] + S-Adenosyl-L-methionine [cytoplasm]
   Genes: SAMN02745208_00243

467. R0499
   2-Octaprenyl-6-methoxy-1-4-benzoquinone [cytoplasm] + S-Adenosyl-L-methionine [cytoplasm] + 17.9852 prot-A0A8B4BSV7 [unknownCompartment3] => 2-Octaprenyl-3-methyl-6-methoxy-1-4-benzoquinone [cytoplasm] + S-Adenosyl-homocysteine [cytoplasm]
   Genes: SAMN02745208_00338

468. S-Adenosyl-L-homocysteine homocysteinylribohydrolase
   H2O [cytoplasm] + S-Adenosyl-homocysteine [cytoplasm] + 0.953873 prot-A0A8B4BRX7 [unknownCompartment3] => Adenine [cytoplasm] + S-Ribosyl-homocysteine [cytoplasm]
   Genes: SAMN02745208_00806

469. Adenine aminohydrolase
   Adenine [cytoplasm] + H2O [cytoplasm] + 0.0916125 prot-A0A8B4BTC5 [unknownCompartment3] => Hypoxanthine [cytoplasm] + NH3 [cytoplasm]
   Genes: SAMN02745208_01316

470. inosine:orthophosphate ribosyltransferase (reversible)
   Hypoxanthine [cytoplasm] + Ribose-1-phosphate [cytoplasm] + 0.0556255 prot-A0A8B4BTH8 [unknownCompartment3] => Inosine [cytoplasm] + Phosphate [cytoplasm]
   Genes: SAMN02745208_01178

471. inosine:orthophosphate ribosyltransferase
   Inosine [cytoplasm] + Phosphate [cytoplasm] + 0.000252302 prot-A0A8B4BTH8 [unknownCompartment3] => Hypoxanthine [cytoplasm] + Ribose-1-phosphate [cytoplasm]
   Genes: SAMN02745208_01178

472. Deoxyinosine:orthophosphate ribosyltransferase (reversible)
   Hypoxanthine [cytoplasm] + deoxyribose-1-phosphate [cytoplasm] + 0.0556255 prot-A0A8B4BTH8 [unknownCompartment3] => Deoxyinosine [cytoplasm] + Phosphate [cytoplasm]
   Genes: SAMN02745208_01178

473. Deoxyinosine:orthophosphate ribosyltransferase
   Deoxyinosine [cytoplasm] + Phosphate [cytoplasm] + 0.062187 prot-A0A8B4BTH8 [unknownCompartment3] => Hypoxanthine [cytoplasm] + deoxyribose-1-phosphate [cytoplasm]
   Genes: SAMN02745208_01178

474. 2-deoxy-D-ribose 1-phosphate 1,5-phosphomutase
   deoxyribose-1-phosphate [cytoplasm] + 0.0712219 prot-A0A8B4BT22 [unknownCompartment3] => deoxyribose-5-phosphate [cytoplasm]
   Genes: SAMN02745208_01176

475. 2-deoxy-D-ribose-5-phosphate acetaldehyde-lyase (D-glyceraldehyde-3-phosphate-forming)
   deoxyribose-5-phosphate [cytoplasm] + 0.0119604 prot-A0A8B4BSD6 [unknownCompartment3] => Acetaldehyde [cytoplasm] + Glyceraldehyde3-phosphate [cytoplasm]
   Genes: SAMN02745208_01174

476. rxn05144
   D-Ribulose5-phosphate [cytoplasm] + Glyceraldehyde3-phosphate [cytoplasm] + L-Glutamine [cytoplasm] + 45.6037 prot-A0A8B4BWC1 [unknownCompartment3] + 68.9217 prot-A0A8B4BXI0 [unknownCompartment3] => 3 H2O [cytoplasm] + L-Glutamate [cytoplasm] + Phosphate [cytoplasm] + Pyridoxal-phosphate [cytoplasm]
   Genes: SAMN02745208_02515 and SAMN02745208_02516

477. L-Glutamate racemase
   L-Glutamate [cytoplasm] + 7.07261e-05 prot-A0A8B4BUL2 [unknownCompartment3] => D-Glutamate [cytoplasm]
   Genes: SAMN02745208_01589

478. L-Glutamate racemase (reversible)
   D-Glutamate [cytoplasm] + 0.00137904 prot-A0A8B4BUL2 [unknownCompartment3] => L-Glutamate [cytoplasm]
   Genes: SAMN02745208_01589

479. L-Aspartate:2-oxoglutarate aminotransferase (reversible)
   L-Glutamate [cytoplasm] + Oxaloacetate [cytoplasm] + 0.0179979 prot-A0A8B4BZL2 [unknownCompartment3] => 2-Oxoglutarate [cytoplasm] + L-Aspartate [cytoplasm]
   Genes: SAMN02745208_02424

480. L-Aspartate:2-oxoglutarate aminotransferase
   2-Oxoglutarate [cytoplasm] + L-Aspartate [cytoplasm] + 0.0227521 prot-A0A8B4BZL2 [unknownCompartment3] => L-Glutamate [cytoplasm] + Oxaloacetate [cytoplasm]
   Genes: SAMN02745208_02424

481. L-Aspartate:2-oxoglutarate aminotransferase (reversible)
   L-Glutamate [cytoplasm] + Oxaloacetate [cytoplasm] + 0.0178147 prot-A0A8B4BQM8 [unknownCompartment3] => 2-Oxoglutarate [cytoplasm] + L-Aspartate [cytoplasm]
   Genes: SAMN02745208_00304

482. L-Aspartate:2-oxoglutarate aminotransferase
   2-Oxoglutarate [cytoplasm] + L-Aspartate [cytoplasm] + 0.0225204 prot-A0A8B4BQM8 [unknownCompartment3] => L-Glutamate [cytoplasm] + Oxaloacetate [cytoplasm]
   Genes: SAMN02745208_00304

483. 4-Aminobutanoate:2-oxoglutarate aminotransferase (reversible)
   4-Oxobutanoate [cytoplasm] + L-Glutamate [cytoplasm] + 1.27287 prot-A0A8B4BRD9 [unknownCompartment3] => 2-Oxoglutarate [cytoplasm] + GABA [cytoplasm]
   Genes: SAMN02745208_00913

484. 4-Aminobutanoate:2-oxoglutarate aminotransferase
   2-Oxoglutarate [cytoplasm] + GABA [cytoplasm] + 0.29002 prot-A0A8B4BRD9 [unknownCompartment3] => 4-Oxobutanoate [cytoplasm] + L-Glutamate [cytoplasm]
   Genes: SAMN02745208_00913

485. succinate-semialdehyde:NAD+ oxidoreductase
   4-Oxobutanoate [cytoplasm] + H2O [cytoplasm] + NAD [cytoplasm] + 0.0805871 prot-A0A8B4BXY7 [unknownCompartment3] => H+ [cytoplasm] + NADH [cytoplasm] + Succinate [cytoplasm]
   Genes: SAMN02745208_01854

486. Succinate:CoA ligase (ADP-forming)
   ATP [cytoplasm] + CoA [cytoplasm] + Succinate [cytoplasm] + 0.162721 prot-A0A8B4BUW0 [unknownCompartment3] + 0.123688 prot-A0A8B4BWX4 [unknownCompartment3] => ADP [cytoplasm] + Phosphate [cytoplasm] + Succinyl-CoA [cytoplasm]
   Genes: SAMN02745208_01908 and SAMN02745208_01909

487. Succinate:CoA ligase (ADP-forming) (reversible)
   ADP [cytoplasm] + Phosphate [cytoplasm] + Succinyl-CoA [cytoplasm] + 0.0573977 prot-A0A8B4BUW0 [unknownCompartment3] + 0.0436291 prot-A0A8B4BWX4 [unknownCompartment3] => ATP [cytoplasm] + CoA [cytoplasm] + Succinate [cytoplasm]
   Genes: SAMN02745208_01908 and SAMN02745208_01909

488. Methylisocitrate pyruvate-lyase (succinate-forming) (reversible)
   Pyruvate [cytoplasm] + Succinate [cytoplasm] + 0.0886878 prot-A0A8B4BT10 [unknownCompartment3] => Methylisocitrate [cytoplasm]
   Genes: SAMN02745208_01364

489. Methylisocitrate pyruvate-lyase (succinate-forming)
   Methylisocitrate [cytoplasm] + 0.0886878 prot-A0A8B4BT10 [unknownCompartment3] => Pyruvate [cytoplasm] + Succinate [cytoplasm]
   Genes: SAMN02745208_01364

490. pyruvate:thiamin diphosphate acetaldehydetransferase
   Pyruvate [cytoplasm] + TPP [cytoplasm] + 0.0235848 prot-A0A8B4BT43 [unknownCompartment3] + 0.0203561 prot-A0A8B4BTQ4 [unknownCompartment3] => 2-Hydroxyethyl-ThPP [cytoplasm] + CO2 [cytoplasm]
   Genes: SAMN02745208_00428 and SAMN02745208_00429

491. 2-Acetolactate pyruvate-lyase (carboxylating)
   2-Hydroxyethyl-ThPP [cytoplasm] + Pyruvate [cytoplasm] + 0.0436823 prot-A0A8B4BRA2 [unknownCompartment3] + 0.142241 prot-A0A8B4BTC7 [unknownCompartment3] + 0.141086 prot-A0A8B4BY59 [unknownCompartment3] => (S)-2-Acetolactate [cytoplasm] + TPP [cytoplasm]
   Genes: SAMN02745208_00708 and SAMN02745208_02796 and SAMN02745208_00709

492. 2-(alpha-Hydroxyethyl)thiamine diphosphate:lipoamide (reversible)
   S-Acetyldihydrolipoamide [cytoplasm] + TPP [cytoplasm] + 0.0205498 prot-A0A8B4BU27 [unknownCompartment3] + 0.0208768 prot-A0A8B4BX40 [unknownCompartment3] => 2-Hydroxyethyl-ThPP [cytoplasm] + Lipoamide [cytoplasm]
   Genes: SAMN02745208_01570 and SAMN02745208_01571

493. 2-Acetolactate pyruvate-lyase (carboxylating) (reversible)
   2-Hydroxyethyl-ThPP [cytoplasm] + Pyruvate [cytoplasm] + 0.0436823 prot-A0A8B4BRA2 [unknownCompartment3] + 0.142241 prot-A0A8B4BTC7 [unknownCompartment3] + 0.141086 prot-A0A8B4BY59 [unknownCompartment3] => (S)-2-Acetolactate [cytoplasm] + TPP [cytoplasm]
   Genes: SAMN02745208_02796 and SAMN02745208_00708 and SAMN02745208_00709

494. 2-(alpha-Hydroxyethyl)thiamine diphosphate:lipoamide (reversible)
   S-Acetyldihydrolipoamide [cytoplasm] + TPP [cytoplasm] + 0.0235848 prot-A0A8B4BT43 [unknownCompartment3] + 0.0203561 prot-A0A8B4BTQ4 [unknownCompartment3] => 2-Hydroxyethyl-ThPP [cytoplasm] + Lipoamide [cytoplasm]
   Genes: SAMN02745208_00428 and SAMN02745208_00429

495. rxn07431
   2-Methyl-1-hydroxypropyl-TPP [cytoplasm] + Lipoamide [cytoplasm] + 1.08242 prot-A0A8B4BVY0 [unknownCompartment3] + 1.05937 prot-A0A8B4BWX5 [unknownCompartment3] => S-(2-Methylpropanoyl)-dihydrolipoamide [cytoplasm] + TPP [cytoplasm]
   Genes: SAMN02745208_01510 and SAMN02745208_01509

496. 2-methylpropanoyl-CoA:enzyme N6-(dihydrolipoyl)lysine (reversible)
   CoA [cytoplasm] + S-(2-Methylpropanoyl)-dihydrolipoamide [cytoplasm] + 2.2191 prot-A0A8B4BTW1 [unknownCompartment3] => Dihydrolipoamide [cytoplasm] + Isobutyryl-CoA [cytoplasm]
   Genes: SAMN02745208_01508

497. 2-methylpropanoyl-CoA:enzyme N6-(dihydrolipoyl)lysine
   Dihydrolipoamide [cytoplasm] + Isobutyryl-CoA [cytoplasm] + 2.60386 prot-A0A8B4BTW1 [unknownCompartment3] => CoA [cytoplasm] + S-(2-Methylpropanoyl)-dihydrolipoamide [cytoplasm]
   Genes: SAMN02745208_01508

498. rxn07431 (reversible)
   S-(2-Methylpropanoyl)-dihydrolipoamide [cytoplasm] + TPP [cytoplasm] + 1.08242 prot-A0A8B4BVY0 [unknownCompartment3] + 1.05937 prot-A0A8B4BWX5 [unknownCompartment3] => 2-Methyl-1-hydroxypropyl-TPP [cytoplasm] + Lipoamide [cytoplasm]
   Genes: SAMN02745208_01510 and SAMN02745208_01509

499. rxn07433
   3-Methyl-1-hydroxybutyl-TPP [cytoplasm] + Lipoamide [cytoplasm] + 1.08242 prot-A0A8B4BVY0 [unknownCompartment3] + 1.05937 prot-A0A8B4BWX5 [unknownCompartment3] => S-(3-Methylbutanoyl)-dihydrolipoamide-E [cytoplasm] + TPP [cytoplasm]
   Genes: SAMN02745208_01510 and SAMN02745208_01509

500. 3-methylbutanoyl-CoA:enzyme N6-(dihydrolipoyl)lysine (reversible)
   CoA [cytoplasm] + S-(3-Methylbutanoyl)-dihydrolipoamide-E [cytoplasm] + 2.2191 prot-A0A8B4BTW1 [unknownCompartment3] => Dihydrolipoamide [cytoplasm] + Isovaleryl-CoA [cytoplasm]
   Genes: SAMN02745208_01508

501. (S)-2-methylbutanoyl-CoA:enzyme N6-(dihydrolipoyl)lysine
   2-Methylbutyryl-CoA [cytoplasm] + Dihydrolipoamide [cytoplasm] + 2.60386 prot-A0A8B4BTW1 [unknownCompartment3] => CoA [cytoplasm] + S-(2-Methylbutanoyl)-dihydrolipoamide-E [cytoplasm]
   Genes: SAMN02745208_01508

502. (S)-2-methylbutanoyl-CoA:enzyme N6-(dihydrolipoyl)lysine (reversible)
   CoA [cytoplasm] + S-(2-Methylbutanoyl)-dihydrolipoamide-E [cytoplasm] + 2.2191 prot-A0A8B4BTW1 [unknownCompartment3] => 2-Methylbutyryl-CoA [cytoplasm] + Dihydrolipoamide [cytoplasm]
   Genes: SAMN02745208_01508

503. 3-methylbutanoyl-CoA:enzyme N6-(dihydrolipoyl)lysine
   Dihydrolipoamide [cytoplasm] + Isovaleryl-CoA [cytoplasm] + 2.60386 prot-A0A8B4BTW1 [unknownCompartment3] => CoA [cytoplasm] + S-(3-Methylbutanoyl)-dihydrolipoamide-E [cytoplasm]
   Genes: SAMN02745208_01508

504. rxn07433 (reversible)
   S-(3-Methylbutanoyl)-dihydrolipoamide-E [cytoplasm] + TPP [cytoplasm] + 1.08242 prot-A0A8B4BVY0 [unknownCompartment3] + 1.05937 prot-A0A8B4BWX5 [unknownCompartment3] => 3-Methyl-1-hydroxybutyl-TPP [cytoplasm] + Lipoamide [cytoplasm]
   Genes: SAMN02745208_01510 and SAMN02745208_01509

505. rxn07435
   2-Methyl-1-hydroxybutyl-TPP [cytoplasm] + Lipoamide [cytoplasm] + 1.08242 prot-A0A8B4BVY0 [unknownCompartment3] + 1.05937 prot-A0A8B4BWX5 [unknownCompartment3] => S-(2-Methylbutanoyl)-dihydrolipoamide-E [cytoplasm] + TPP [cytoplasm]
   Genes: SAMN02745208_01510 and SAMN02745208_01509

506. rxn07435 (reversible)
   S-(2-Methylbutanoyl)-dihydrolipoamide-E [cytoplasm] + TPP [cytoplasm] + 1.08242 prot-A0A8B4BVY0 [unknownCompartment3] + 1.05937 prot-A0A8B4BWX5 [unknownCompartment3] => 2-Methyl-1-hydroxybutyl-TPP [cytoplasm] + Lipoamide [cytoplasm]
   Genes: SAMN02745208_01510 and SAMN02745208_01509

507. rxn07430
   3-Methyl-2-oxobutanoate [cytoplasm] + TPP [cytoplasm] + 1.08242 prot-A0A8B4BVY0 [unknownCompartment3] + 1.05937 prot-A0A8B4BWX5 [unknownCompartment3] => 2-Methyl-1-hydroxypropyl-TPP [cytoplasm] + CO2 [cytoplasm]
   Genes: SAMN02745208_01510 and SAMN02745208_01509

508. rxn07432
   4MOP [cytoplasm] + TPP [cytoplasm] + 1.08242 prot-A0A8B4BVY0 [unknownCompartment3] + 1.05937 prot-A0A8B4BWX5 [unknownCompartment3] => 3-Methyl-1-hydroxybutyl-TPP [cytoplasm] + CO2 [cytoplasm]
   Genes: SAMN02745208_01510 and SAMN02745208_01509

509. rxn07434
   3MOP [cytoplasm] + TPP [cytoplasm] + 1.08242 prot-A0A8B4BVY0 [unknownCompartment3] + 1.05937 prot-A0A8B4BWX5 [unknownCompartment3] => 2-Methyl-1-hydroxybutyl-TPP [cytoplasm] + CO2 [cytoplasm]
   Genes: SAMN02745208_01510 and SAMN02745208_01509

510. 2-Acetolactate pyruvate-lyase (carboxylating)
   (S)-2-Acetolactate [cytoplasm] + TPP [cytoplasm] + 0.0436823 prot-A0A8B4BRA2 [unknownCompartment3] + 0.142241 prot-A0A8B4BTC7 [unknownCompartment3] + 0.141086 prot-A0A8B4BY59 [unknownCompartment3] => 2-Hydroxyethyl-ThPP [cytoplasm] + Pyruvate [cytoplasm]
   Genes: SAMN02745208_02796 and SAMN02745208_00708 and SAMN02745208_00709

511. Acetyl-CoA:formate C-acetyltransferase
   CoA [cytoplasm] + Pyruvate [cytoplasm] + 1.85434 prot-A0A8B4BS37 [unknownCompartment3] => Acetyl-CoA [cytoplasm] + Formate [cytoplasm]
   Genes: SAMN02745208_01061

512. Propanoyl-CoA:acetyl-CoA C-acyltransferase
   Acetyl-CoA [cytoplasm] + Propanoyl-CoA [cytoplasm] + 8.17619 prot-A0A8B4BYB3 [unknownCompartment3] => 2-Methylacetoacetyl-CoA [cytoplasm] + CoA [cytoplasm]
   Genes: SAMN02745208_01978

513. Propanoyl-CoA:acetyl-CoA C-acyltransferase (reversible)
   2-Methylacetoacetyl-CoA [cytoplasm] + CoA [cytoplasm] + 0.773423 prot-A0A8B4BYB3 [unknownCompartment3] => Acetyl-CoA [cytoplasm] + Propanoyl-CoA [cytoplasm]
   Genes: SAMN02745208_01978

514. Propanoyl-CoA:acetyl-CoA C-acyltransferase
   Acetyl-CoA [cytoplasm] + Propanoyl-CoA [cytoplasm] + 8.09722 prot-A0A8B4BX50 [unknownCompartment3] => 2-Methylacetoacetyl-CoA [cytoplasm] + CoA [cytoplasm]
   Genes: SAMN02745208_01581

515. Propanoyl-CoA:acetyl-CoA C-acyltransferase (reversible)
   2-Methylacetoacetyl-CoA [cytoplasm] + CoA [cytoplasm] + 0.765953 prot-A0A8B4BX50 [unknownCompartment3] => Acetyl-CoA [cytoplasm] + Propanoyl-CoA [cytoplasm]
   Genes: SAMN02745208_01581

516. (S)-3-Hydroxy-3-methylglutaryl-CoA acetoacetyl-CoA-lyase
   Acetoacetyl-CoA [cytoplasm] + Acetyl-CoA [cytoplasm] + H2O [cytoplasm] + 2.59354 prot-A0A8B4BVE1 [unknownCompartment3] => CoA [cytoplasm] + HMG-CoA [cytoplasm]
   Genes: SAMN02745208_00992

517. (S)-3-Hydroxy-3-methylglutaryl-CoA acetoacetate-lyase
   HMG-CoA [cytoplasm] + 0.0983773 prot-A0A8B4BQR5 [unknownCompartment3] => Acetoacetate [cytoplasm] + Acetyl-CoA [cytoplasm]
   Genes: SAMN02745208_00706

518. Acetoacetate:CoA ligase (AMP-forming)
   ATP [cytoplasm] + Acetoacetate [cytoplasm] + CoA [cytoplasm] + 1.14603 prot-A0A8B4BTR1 [unknownCompartment3] => AMP [cytoplasm] + Acetoacetyl-CoA [cytoplasm] + PPi [cytoplasm]
   Genes: SAMN02745208_00874

519. Acetoacetate:CoA ligase (AMP-forming) (reversible)
   AMP [cytoplasm] + Acetoacetyl-CoA [cytoplasm] + PPi [cytoplasm] + 1.09513 prot-A0A8B4BTR1 [unknownCompartment3] => ATP [cytoplasm] + Acetoacetate [cytoplasm] + CoA [cytoplasm]
   Genes: SAMN02745208_00874

520. (R)-3-Hydroxybutanoate:NAD+ oxidoreductase (reversible)
   Acetoacetate [cytoplasm] + H+ [cytoplasm] + NADH [cytoplasm] + 0.0109107 prot-A0A8B4BV02 [unknownCompartment3] => (R)-3-Hydroxybutanoate [cytoplasm] + NAD [cytoplasm]
   Genes: SAMN02745208_01418

521. (R)-3-Hydroxybutanoate:NAD+ oxidoreductase
   (R)-3-Hydroxybutanoate [cytoplasm] + NAD [cytoplasm] + 0.00584218 prot-A0A8B4BV02 [unknownCompartment3] => Acetoacetate [cytoplasm] + H+ [cytoplasm] + NADH [cytoplasm]
   Genes: SAMN02745208_01418

522. (S)-3-Hydroxybutanoyl-CoA:NAD+ oxidoreductase (reversible)
   Acetoacetyl-CoA [cytoplasm] + H+ [cytoplasm] + NADH [cytoplasm] + 0.000194335 prot-A0A8B4BW45 [unknownCompartment3] => (S)-3-Hydroxybutanoyl-CoA [cytoplasm] + NAD [cytoplasm]
   Genes: SAMN02745208_02428

523. (S)-3-Hydroxybutanoyl-CoA:NAD+ oxidoreductase
   (S)-3-Hydroxybutanoyl-CoA [cytoplasm] + NAD [cytoplasm] + 0.589481 prot-A0A8B4BW45 [unknownCompartment3] => Acetoacetyl-CoA [cytoplasm] + H+ [cytoplasm] + NADH [cytoplasm]
   Genes: SAMN02745208_02428

524. (S)-3-Hydroxybutanoyl-CoA:NAD+ oxidoreductase (reversible)
   Acetoacetyl-CoA [cytoplasm] + H+ [cytoplasm] + NADH [cytoplasm] + 0.000532723 prot-A0A8B4BV79 [unknownCompartment3] => (S)-3-Hydroxybutanoyl-CoA [cytoplasm] + NAD [cytoplasm]
   Genes: SAMN02745208_01977

525. (S)-3-Hydroxybutanoyl-CoA:NAD+ oxidoreductase
   (S)-3-Hydroxybutanoyl-CoA [cytoplasm] + NAD [cytoplasm] + 1.61593 prot-A0A8B4BV79 [unknownCompartment3] => Acetoacetyl-CoA [cytoplasm] + H+ [cytoplasm] + NADH [cytoplasm]
   Genes: SAMN02745208_01977

526. 3-HYDROXYBUTYRYL-COA-DEHYDROGENASE-RXN
   Acetoacetyl-CoA [cytoplasm] + H+ [cytoplasm] + NADPH [cytoplasm] + 0.142493 prot-A0A8B4BW45 [unknownCompartment3] => (S)-3-Hydroxybutanoyl-CoA [cytoplasm] + NADP [cytoplasm]
   Genes: SAMN02745208_02428

527. (S)-3-hydroxybutanoyl-CoA hydro-lyase (reversible)
   (S)-3-Hydroxybutanoyl-CoA [cytoplasm] + 0.00136693 prot-A0A8B4BUK0 [unknownCompartment3] => Crotonoyl-CoA [cytoplasm] + H2O [cytoplasm]
   Genes: SAMN02745208_01776

528. butanoyl-CoA:electron-transfer flavoprotein 2,3-oxidoreductase (reversible)
   Crotonoyl-CoA [cytoplasm] + FADH2 [cytoplasm] + 0.360839 prot-A0A8B4BSC7 [unknownCompartment3] => Butanoyl-CoA [cytoplasm] + FAD [cytoplasm]
   Genes: SAMN02745208_00950

529. butanoyl-CoA:electron-transfer flavoprotein 2,3-oxidoreductase
   Butanoyl-CoA [cytoplasm] + FAD [cytoplasm] + 1.12017 prot-A0A8B4BSC7 [unknownCompartment3] => Crotonoyl-CoA [cytoplasm] + FADH2 [cytoplasm]
   Genes: SAMN02745208_00950

530. (S)-3-hydroxybutanoyl-CoA hydro-lyase
   Crotonoyl-CoA [cytoplasm] + H2O [cytoplasm] + 0.407705 prot-A0A8B4BUK0 [unknownCompartment3] => (S)-3-Hydroxybutanoyl-CoA [cytoplasm]
   Genes: SAMN02745208_01776

531. 3-HYDROXYBUTYRYL-COA-DEHYDROGENASE-RXN
   Acetoacetyl-CoA [cytoplasm] + H+ [cytoplasm] + NADPH [cytoplasm] + 0.729549 prot-A0A8B4BV79 [unknownCompartment3] => (S)-3-Hydroxybutanoyl-CoA [cytoplasm] + NADP [cytoplasm]
   Genes: SAMN02745208_01977